# Chlorocyclohexane and chlorobenzene degradation - Polynucleobacter sp. TUM22923
KEGG pathway polt00361
Organism: Polynucleobacter sp. TUM22923 (Prokaryotes > Bacteria > Betaproteobacteria > Polynucleobacter)
The steps and any description are KEGG's general ones. This genome's genes are matched to them by orthology.
Only part of this genome's gene assignments is listed here.
Class: Metabolism > Xenobiotics biodegradation and metabolism

[Reactions]
- Chloroacetic acid => Glycolate. Chloroacetic acid + H2O <=> Glycolate + Hydrochloric acid (R05287, EC 3.8.1.2). Catalysed by 2-haloacid dehalogenase: dheII (TUM22923_17850).
